A KEGG organism pathway
Organism: Bacillus sp. KICET-1
Genes are placed on KEGG's reference pathway by orthology. The organism may not use every step.
Only part of this genome's gene assignments is listed here.

## Reactions
- D-Fructose 6-phosphate => D-Fructose 1,6-bisphosphate. ATP + D-Fructose 6-phosphate <=> ADP + D-Fructose 1,6-bisphosphate (R00756, EC 2.7.1.11). Catalysed by 6-phosphofructokinase 1: pfkA (OVA33_10570).
- Glycerone phosphate <=> D-Glyceraldehyde 3-phosphate. D-Glyceraldehyde 3-phosphate <=> Glycerone phosphate (R01015, EC 5.3.1.1). Catalysed by triosephosphate isomerase (TIM): tpiA (OVA33_08020).
- Phosphoenolpyruvate => Pyruvate. ATP + Pyruvate <=> ADP + Phosphoenolpyruvate (R00200, EC 2.7.1.40). Catalysed by pyruvate kinase: pyk (OVA33_10575).
- Pyruvate + Thiamin diphosphate => 2-(alpha-Hydroxyethyl)thiamine diphosphate. Pyruvate + Thiamin diphosphate <=> 2-(alpha-Hydroxyethyl)thiamine diphosphate + CO2 (R00014, EC 1.2.4.1). Catalysed by pyruvate dehydrogenase E1 component subunit beta: pdhB (OVA33_17445).
- 2-(alpha-Hydroxyethyl)thiamine diphosphate + Enzyme N6-(lipoyl)lysine <=> [Dihydrolipoyllysine-residue acetyltransferase] S-acetyldihydrolipoyllysine + Thiamin diphosphate (R03270, EC 1.2.4.1). Catalysed by pyruvate dehydrogenase E1 component subunit beta: pdhB.
- Enzyme N6-(dihydrolipoyl)lysine <=> Enzyme N6-(lipoyl)lysine. Enzyme N6-(dihydrolipoyl)lysine + NAD+ <=> Enzyme N6-(lipoyl)lysine + NADH + H+ (R07618, EC 1.8.1.4). Catalysed by dihydrolipoyl dehydrogenase: lpdA (OVA33_13005), lpdA (OVA33_17435).
- D-Glucose => alpha-D-Glucose 6-phosphate. Protein N(pi)-phospho-L-histidine + D-Glucose <=> Protein histidine + alpha-D-Glucose 6-phosphate (R02738, EC 2.7.1.199). Catalysed by glucose PTS system EIICBA or EIICB component: ptsG (OVA33_17825).

The pathway described above: Glycolysis / Gluconeogenesis - Bacillus sp. KICET-1
KEGG pathway baki00010
Class: Metabolism > Carbohydrate metabolism

Glycolysis is the process of converting glucose into pyruvate and generating small amounts of ATP (energy) and NADH (reducing power). It is a central pathway that produces important precursor metabolites: six-carbon compounds of glucose-6P and fructose-6P and three-carbon compounds of glycerone-P, glyceraldehyde-3P, glycerate-3P, phosphoenolpyruvate, and pyruvate. Acetyl-CoA, another important precursor metabolite, is produced by oxidative decarboxylation of pyruvate. When the enzyme genes of this pathway are examined in completely sequenced genomes, the reaction steps of three-carbon compounds from glycerone-P to pyruvate form a conserved core module, which is found in almost all organisms and which sometimes contains operon structures in bacterial genomes. Gluconeogenesis is a synthesis pathway of glucose from noncarbohydrate precursors. It is essentially a reversal of glycolysis with minor variations of alternative paths.
